One subsystem of SRR9274620.asm1 (Gibbons-Lab/2021_microbiome_course_data), a genome-scale metabolic model of an organism or community that the file does not name: 4 reactions and 2 genes.
The model file names no subsystems; reactions are grouped by the subsystem or pathway that their identifiers have in BiGG, VMH, KEGG or MetaCyc, so a group may be only a fragment of its pathway.

reaction | equation | compartment | EC | gene rule | PMID
Alpha-glucuronidase, de-branching xylan | H2O + Xylan (4 backbone units, 1 glcur side chain) <=> D-Glucuronate + Xylotetraose | cytosol | - | - | -
Exo-xylosidase | 3 H2O + Xylotetraose <=> 4 D-Xylose | cytosol | - | k141_34_37 or k141_34_43 | -
Exo-xylosidase | 2 H2O + Xylotriose <=> 3 D-Xylose | cytosol | - | k141_34_37 or k141_34_43 | -
Exo-xylosidase | H2O + Xylobiose <=> 2 D-Xylose | cytosol | - | k141_34_37 or k141_34_43 | -

Subsystem: Xylan Metabolism